Path2Models BMID000000140604: Starch and sucrose metabolism
Organism: Leptospirillum ferrooxidans (strain C2-3)
16 reactions and 17 genes.
The model assigns no subsystems; reactions are grouped by the KEGG pathway of their KEGG reaction, so a group may be only a fragment of its pathway. Arrows are two-way because the pipeline did not curate directions.

1. alpha-D-Glucose 6-phosphate ketol-isomerase (MNXR35757_i), EC 5.3.1.9
   beta-D-fructofuranose 6-phosphate(2-) ⇌ alpha-D-glucose 6-phosphate(2-)  (intracellular)
   Genes: LFE_0175

2. alpha-D-Glucose 1-phosphate 1,6-phosphomutase (MNXR34277_i), EC 5.4.2.10, 5.4.2.2, 5.4.2.5, 5.4.2.6, 5.4.2.8
   alpha-D-glucose 6-phosphate(2-) ⇌ alpha-D-glucose 1-phosphate(2-)  (intracellular)
   Genes: LFE_1649 or LFE_1817

3. UTP:alpha-D-glucose-1-phosphate uridylyltransferase (MNXR37123_i), EC 2.7.7.9
   H(+) + diphosphate(3-) + UDP-D-glucose(2-) ⇌ H(+) + UTP (3-) + alpha-D-glucose 1-phosphate(2-)  (intracellular)
   Genes: LFE_0193

4. CTP:alpha-D-glucose-1-phosphate cytidylyltransferase (MNXR33817_i), EC 2.7.7.33
   H(+) + diphosphate(3-) + CDP-D-glucose(2-) ⇌ H(+) + CTP(3-) + alpha-D-glucose 1-phosphate(2-)  (intracellular)
   Genes: LFE_1324

5. ATP:alpha-D-glucose-1-phosphate adenylyltransferase (MNXR33815_i), EC 2.7.7.27
   H(+) + ATP + alpha-D-glucose 1-phosphate(2-) ⇌ diphosphate(3-) + ADP-D-glucose  (intracellular)
   Genes: LFE_2203

6. ADP-glucose:1,4-alpha-D-glucan 4-alpha-D-glucosyltransferase (MNXR59368_i), EC 2.4.1.21
   linear maltodextrin + ADP ⇌ ADP-D-glucose + linear maltodextrin  (intracellular)
   Genes: LFE_1099

7. 1,4-alpha-D-Glucan:orthophosphate alpha-D-glucosyltransferase (MNXR59323_i), EC 2.4.1.1
   linear maltodextrin + alpha-D-glucose 1-phosphate(2-) ⇌ starch + phosphate  (intracellular)
   Genes: LFE_1154 or LFE_1816

8. 1,4-alpha-D-Glucan glucanohydrolase (MNXR14946_i), EC 3.2.1.1
   starch ⇌ starch + H2O  (intracellular)
   Genes: LFE_1035

9. R09995 (MNXR61295_i)
   alpha,alpha-trehalose ⇌ starch  (intracellular)
   Genes: LFE_1032 or LFE_1033

10. alpha-maltose 1-phosphate:(1->4)-alpha-D-glucan 4-alpha-D-maltosyltransferase (MNXR61294_i), EC 2.4.99.16
   linear maltodextrin + phosphate ⇌ alpha-maltose 1-phosphate + linear maltodextrin  (intracellular)
   Genes: LFE_1036

11. ATP:alpha-D-glucose 6-phosphotransferase (MNXR14890_i), EC 2.7.1.1, 2.7.1.2
   H(+) + alpha-D-glucose 6-phosphate(2-) + ADP ⇌ ATP + alpha-D-glucose  (intracellular)
   Genes: LFE_0834

12. alpha-D-Glucose 6-phosphate phosphohydrolase (MNXR14892_i), EC 3.1.3.9
   H2O + alpha-D-glucose 6-phosphate(2-) ⇌ phosphate + alpha-D-glucose  (intracellular)
   Genes: LFE_0834

13. UDPglucose:D-glucose-6-phosphate 1-alpha-D-glucosyltransferase (MNXR59394_i), EC 2.4.1.15
   H(+) + UDP + alpha,alpha-trehalose 6-phosphate(2-) ⇌ alpha-D-glucose 6-phosphate(2-) + UDP-D-glucose(2-)  (intracellular)
   Genes: LFE_0915

14. UDP-glucose:NAD+ 6-oxidoreductase (MNXR24865_i), EC 1.1.1.22
   H2O + UDP-D-glucose(2-) + 2 NAD(+) ⇌ 3 H(+) + 2 NADH(2-) + UDP-alpha-D-glucuronate(3-)  (intracellular)
   Genes: LFE_1041

15. Trehalose-6-phosphate phosphohydrolase (MNXR5121_i), EC 3.1.3.12
   H2O + alpha,alpha-trehalose 6-phosphate(2-) ⇌ alpha,alpha-trehalose + phosphate  (intracellular)
   Genes: LFE_0914

16. Maltose alpha-D-glucosylmutase (MNXR3648_i), EC 5.4.99.16, 5.4.99.6
   alpha,alpha-trehalose ⇌ maltose  (intracellular)
   Genes: LFE_1035

Genes: LFE_0175, LFE_1649, LFE_1817, LFE_0834, LFE_0193, LFE_1041, LFE_1324, LFE_0915, LFE_2203, LFE_0914, LFE_1035, LFE_1154, LFE_1816, LFE_1099, LFE_1036, LFE_1032, LFE_1033